Cysteine and methionine metabolism in Legionella pneumophila (strain Corby)
Subsystem of Path2Models BMID000000140299, a genome-scale metabolic model of Legionella pneumophila (strain Corby). It holds 13 reactions and 9 genes.
The model assigns no subsystems; reactions are grouped by the KEGG pathway of their KEGG reaction, so a group may be only a fragment of its pathway. Arrows are two-way because the pipeline did not curate directions.

- ATP + L-aspartate(1-) <=> 4-phosphonato-L-aspartic acid(2-) + ADP in the intracellular. ATP:L-aspartate 4-phosphotransferase (EC 2.7.2.4), encoded by LPC_1255. KEGG R00480.
- H(+) + 4-phosphonato-L-aspartic acid(2-) + NADPH <=> L-aspartate 4-semialdehyde + NADP(+) + phosphate in the intracellular. L-Aspartate-4-semialdehyde:NADP+ oxidoreductase (phosphorylating) (EC 1.2.1.11), encoded by LPC_1767. KEGG R02291.
- H2O + L-cystathionine dizwitterion <=> homocysteine zwitterion + NH4(+) + pyruvate in the intracellular. L-cystathionine L-homocysteine-lyase (deaminating; pyruvate-forming) (EC 4.4.1.8), encoded by LPC_2403. KEGG R01286.
- S-adenosyl-L-homocysteine + H2O <=> homocysteine zwitterion + adenosine in the intracellular. S-Adenosyl-L-homocysteine hydrolase (EC 3.3.1.1), encoded by LPC_1505 or LPC_1632. KEGG R00192.
- H2O + L-cystine zwitterion <=> NH4(+) + pyruvate + 3-disulfanyl-L-alanine zwitterion in the intracellular. L-Cystine L-Cysteine-lyase (deaminating) (EC 4.4.1.1, 4.4.1.8), encoded by LPC_2403. KEGG R02408.
- H2O + L-cysteine zwitterion <=> H(+) + NH4(+) + pyruvate + hydrogen sulfide in the intracellular. L-Cysteine hydrogen-sulfide-lyase (deaminating; pyruvate-forming) (EC 4.1.99.1, 4.4.1.1, 4.4.1.8), encoded by LPC_2403. KEGG R00782.
- acetate + L-cysteine zwitterion <=> O-acetyl-L-serine zwitterion + hydrogen sulfide in the intracellular. O3-acetyl-L-serine:hydrogen-sulfide 2-amino-2-carboxyethyltransferase (EC 2.5.1.47, 2.5.1.49, 2.5.1.65, 4.2.99.8), encoded by LPC_3266. KEGG R00897.
- H2O + ATP + L-methionine zwitterion <=> diphosphate(3-) + S-adenosyl-L-methionine + phosphate in the intracellular. ATP:L-methionine S-adenosyltransferase (EC 2.5.1.6), encoded by LPC_1506. KEGG R00177.
- 2-aminoacrylic acid + H2O <=> L-serine in the intracellular. L-Serine hydro-lyase (EC 4.3.1.17), encoded by LPC_2502. KEGG R00590.
- 2-oxoglutarate + L-cysteate(1-) <=> 3-sulfonatopyruvate(2-) + L-glutamate in the intracellular. L-cysteate:2-oxoglutarate aminotransferase (EC 2.6.1.1), encoded by LPC_0093. KEGG R02433.
- 2-oxoglutarate + 3-sulfino-L-alanine <=> 3-sulfinyl-pyruvate + L-glutamate in the intracellular. 3-sulfino-L-alanine:2-oxoglutarate aminotransferase (EC 2.6.1.-, 2.6.1.1), encoded by LPC_0093. KEGG R02619.
- 2-oxoglutarate + L-cysteine zwitterion <=> 3-mercaptopyruvate + L-glutamate in the intracellular. L-Cysteine:2-oxoglutarate aminotransferase (EC 2.6.1.1, 2.6.1.3), encoded by LPC_0093. KEGG R00895.
- 2-oxoglutarate + L-cysteine zwitterion <=> 3-mercaptopyruvate + glutamate(1-) in the intracellular. L-cysteine:2-oxoglutarate aminotransferase (EC 2.6.1.1), encoded by LPC_0093. KEGG R00896.